Glutamate metabolism in Streptococcus pyogenes MGAS315
Subsystem of AGORA2 Streptococcus pyogenes MGAS315, a genome-scale metabolic model of Streptococcus pyogenes MGAS315, version 2.01. It holds 3 reactions and 2 genes.

reaction | equation | compartment | EC | gene rule | PMID
GLUR: glutamate racemase | D-Glutamate <-> L-glutamate | cytosol | 5.1.1.3 | SPYM3_RS01595 | -
GLNS: Glutamine Synthetase | ATP + L-glutamate + Ammonium -> ADP + L-glutamine + H+ + phosphate | cytosol | 6.3.1.2 | SPYM3_RS08415 | -
P5CD: 1-pyrroline-5-carboxylate dehydrogenase | 1-Pyrroline-5-carboxylate + 2 H2O + NAD+ -> L-glutamate + H+ + NADH | cytosol | 1.5.1.12 | - | -

Genes: SPYM3_RS08415, SPYM3_RS01595